ecModel_batch (SysBioChalmers/EnzymeConstrained_humanModels): Oxidative phosphorylation
Organism: Homo sapiens
34 reactions and 99 genes.

reaction | equation | compartment | EC | gene rule | PMID
arm_HMR_3975: (arm) | H2O + PPi -> pmet_HMR_3975 | endoplasmic reticulum | - | LHPP or PPA2 or PRUNE1 or PPA1 | -
HMR_3975No1: (No1) | pmet_HMR_3975 [endoplasmic reticulum] + 4.9759e-06 prot_Q9H008 [extracellular] -> H+ [endoplasmic reticulum] + 2 Pi [endoplasmic reticulum] | several | - | LHPP | -
HMR_3975No2: (No2) | pmet_HMR_3975 [endoplasmic reticulum] + 4.9759e-06 prot_Q9H2U2 [extracellular] -> H+ [endoplasmic reticulum] + 2 Pi [endoplasmic reticulum] | several | - | PPA2 | -
HMR_3975No3: (No3) | pmet_HMR_3975 [endoplasmic reticulum] + 4.9759e-06 prot_Q86TP1 [extracellular] -> H+ [endoplasmic reticulum] + 2 Pi [endoplasmic reticulum] | several | - | PRUNE1 | -
HMR_3975No4: (No4) | pmet_HMR_3975 [endoplasmic reticulum] + 4.9759e-06 prot_Q15181 [extracellular] -> H+ [endoplasmic reticulum] + 2 Pi [endoplasmic reticulum] | several | - | PPA1 | -
arm_HMR_3977: (arm) | H2O + PPi -> pmet_HMR_3977 | cytosol | - | LHPP or PPA2 or PRUNE1 or PPA1 | -
HMR_3977No1: (No1) | 4.9759e-06 prot_Q9H008 [extracellular] + pmet_HMR_3977 [cytosol] -> H+ [cytosol] + 2 Pi [cytosol] | several | - | LHPP | -
HMR_3977No2: (No2) | 4.9759e-06 prot_Q9H2U2 [extracellular] + pmet_HMR_3977 [cytosol] -> H+ [cytosol] + 2 Pi [cytosol] | several | - | PPA2 | -
HMR_3977No3: (No3) | 4.9759e-06 prot_Q86TP1 [extracellular] + pmet_HMR_3977 [cytosol] -> H+ [cytosol] + 2 Pi [cytosol] | several | - | PRUNE1 | -
HMR_3977No4: (No4) | 4.9759e-06 prot_Q15181 [extracellular] + pmet_HMR_3977 [cytosol] -> H+ [cytosol] + 2 Pi [cytosol] | several | - | PPA1 | -
arm_HMR_3979: (arm) | H2O + PPi -> pmet_HMR_3979 | peroxisome | - | LHPP or PPA2 or PRUNE1 or PPA1 | -
HMR_3979No1: (No1) | 4.9759e-06 prot_Q9H008 [extracellular] + pmet_HMR_3979 [peroxisome] -> H+ [peroxisome] + 2 Pi [peroxisome] | several | - | LHPP | -
HMR_3979No2: (No2) | 4.9759e-06 prot_Q9H2U2 [extracellular] + pmet_HMR_3979 [peroxisome] -> H+ [peroxisome] + 2 Pi [peroxisome] | several | - | PPA2 | -
HMR_3979No3: (No3) | 4.9759e-06 prot_Q86TP1 [extracellular] + pmet_HMR_3979 [peroxisome] -> H+ [peroxisome] + 2 Pi [peroxisome] | several | - | PRUNE1 | -
HMR_3979No4: (No4) | 4.9759e-06 prot_Q15181 [extracellular] + pmet_HMR_3979 [peroxisome] -> H+ [peroxisome] + 2 Pi [peroxisome] | several | - | PPA1 | -
arm_HMR_6911: (arm) | FADH2 + ubiquinone -> pmet_HMR_6911 | mitochondria | - | ETFB or ETFA or SDHC or ETFDH | -
HMR_6911No1: (No1) | pmet_HMR_6911 [mitochondria] + 3.4125e-06 prot_P38117 [extracellular] -> FAD [mitochondria] + ubiquinol [mitochondria] | several | - | ETFB | -
HMR_6911No2: (No2) | pmet_HMR_6911 [mitochondria] + 3.4125e-06 prot_P13804 [extracellular] -> FAD [mitochondria] + ubiquinol [mitochondria] | several | - | ETFA | -
HMR_6911No3: (No3) | 3.4125e-06 prot_Q99643 [extracellular] + pmet_HMR_6911 [mitochondria] -> FAD [mitochondria] + ubiquinol [mitochondria] | several | - | SDHC | -
HMR_6911No4: (No4) | pmet_HMR_6911 [mitochondria] + 3.4125e-06 prot_Q16134 [extracellular] -> FAD [mitochondria] + ubiquinol [mitochondria] | several | - | ETFDH | -
arm_HMR_6912: (arm) | H2O + PPi -> pmet_HMR_6912 | mitochondria | - | LHPP or PPA2 or PRUNE1 or PPA1 | -
HMR_6912No1: (No1) | 4.9759e-06 prot_Q9H008 [extracellular] + pmet_HMR_6912 [mitochondria] -> H+ [mitochondria] + 2 Pi [mitochondria] | several | - | LHPP | -
HMR_6912No2: (No2) | 4.9759e-06 prot_Q9H2U2 [extracellular] + pmet_HMR_6912 [mitochondria] -> H+ [mitochondria] + 2 Pi [mitochondria] | several | - | PPA2 | -
HMR_6912No3: (No3) | 4.9759e-06 prot_Q86TP1 [extracellular] + pmet_HMR_6912 [mitochondria] -> H+ [mitochondria] + 2 Pi [mitochondria] | several | - | PRUNE1 | -
HMR_6912No4: (No4) | 4.9759e-06 prot_Q15181 [extracellular] + pmet_HMR_6912 [mitochondria] -> H+ [mitochondria] + 2 Pi [mitochondria] | several | - | PPA1 | -
HMR_6916No1: (No1) | ADP [mitochondria] + Pi [mitochondria] + 3 H+ [inner mitochondria] + 1.634e-05 prot_O75947 [extracellular] + 1.634e-05 prot_O75964 [extracellular] + 1.634e-05 prot_P00846 [extracellular] + 1.634e-05 prot_P03928 [extracellular] + 1.634e-05 prot_P05496 [extracellular] + 1.634e-05 prot_P06576 [extracellular] + 1.634e-05 prot_P18859 [extracellular] + 1.634e-05 prot_P24539 [extracellular] + 1.634e-05 prot_P25705 [extracellular] + 1.634e-05 prot_P30049 [extracellular] + 1.634e-05 prot_P36542 [extracellular] + 1.634e-05 prot_P48047 [extracellular] + 1.634e-05 prot_P48201 [extracellular] + 1.634e-05 prot_P56134 [extracellular] + 1.634e-05 prot_P56378 [extracellular] + 1.634e-05 prot_P56381 [extracellular] + 1.634e-05 prot_P56385 [extracellular] + 1.634e-05 prot_Q06055 [extracellular] + 1.634e-05 prot_Q96IX5 [extracellular] -> ATP [mitochondria] + 2 H+ [mitochondria] + H2O [mitochondria] | several | - | ATP5F1D and ATP5F1B and ATP5PB and ATP5F1E and ATP5MC2 and ATP5F1A and ATP5MC3 and ATP5PF and ATP5MJ and ATP5MC1 and ATP5F1C and ATP5MG and ATP5PD and ATP5ME and ATP5MK and MT-ATP6 and MT-ATP8 and ATP5MF and ATP5PO | -
HMR_6921No1: (No1) | 5 H+ [mitochondria] + NADH [mitochondria] + ubiquinone [mitochondria] + 0.00010288 prot_O00217 [extracellular] + 0.00010288 prot_O00483 [extracellular] + 0.00010288 prot_O14561 [extracellular] + 0.00010288 prot_O15239 [extracellular] + 0.00010288 prot_O43181 [extracellular] + 0.00010288 prot_O43674 [extracellular] + 0.00010288 prot_O43676 [extracellular] + 0.00010288 prot_O43677 [extracellular] + 0.00010288 prot_O43678 [extracellular] + 0.00010288 prot_O43920 [extracellular] + 0.00010288 prot_O75251 [extracellular] + 0.00010288 prot_O75306 [extracellular] + 0.00010288 prot_O75380 [extracellular] + 0.00010288 prot_O75438 [extracellular] + 0.00010288 prot_O75489 [extracellular] + 0.00010288 prot_O95139 [extracellular] + 0.00010288 prot_O95167 [extracellular] + 0.00010288 prot_O95168 [extracellular] + 0.00010288 prot_O95169 [extracellular] + 0.00010288 prot_O95178 [extracellular] + 0.00010288 prot_O95298 [extracellular] + 0.00010288 prot_O95299 [extracellular] + 0.00010288 prot_O96000 [extracellular] + 0.00010288 prot_P03886 [extracellular] + 0.00010288 prot_P03891 [extracellular] + 0.00010288 prot_P03897 [extracellular] + 0.00010288 prot_P03901 [extracellular] + 0.00010288 prot_P03905 [extracellular] + 0.00010288 prot_P03915 [extracellular] + 0.00010288 prot_P03923 [extracellular] + 0.00010288 prot_P17568 [extracellular] + 0.00010288 prot_P19404 [extracellular] + 0.00010288 prot_P28331 [extracellular] + 0.00010288 prot_P49821 [extracellular] + 0.00010288 prot_P51970 [extracellular] + 0.00010288 prot_P56181 [extracellular] + 0.00010288 prot_P56556 [extracellular] + 0.00010288 prot_Q16718 [extracellular] + 0.00010288 prot_Q16795 [extracellular] + 0.00010288 prot_Q86Y39 [extracellular] + 0.00010288 prot_Q9NX14 [extracellular] + 0.00010288 prot_Q9P0J0 [extracellular] + 0.00010288 prot_Q9UI09 [extracellular] + 0.00010288 prot_Q9Y6M9 [extracellular] -> NAD+ [mitochondria] + ubiquinol [mitochondria] + 4 H+ [inner mitochondria] | several | - | NDUFAB1 and NDUFS1 and NDUFB4 and NDUFB2 and NDUFB7 and NDUFC1 and NDUFS8 and NDUFS7 and NDUFB3 and NDUFA8 and NDUFA1 and NDUFA5 and NDUFA10 and NDUFA2 and NDUFB5 and NDUFA9 and NDUFB10 and NDUFS6 and NDUFB11 and NDUFB9 and NDUFC2 and NDUFS2 and NDUFV3 and NDUFS4 and NDUFB6 and NDUFB8 and NDUFV1 and NDUFS5 and NDUFA3 and NDUFA11 and NDUFV2 and NDUFB1 and NDUFA12 and NDUFA6 and NDUFA13 and COXFA4 and MT-ND6 and MT-ND2 and MT-ND5 and MT-ND3 and MT-ND4 and MT-ND1 and MT-ND4L and NDUFS3 | -
arm_HMR_6911_REV: (reversible) (arm) | FAD + ubiquinol -> pmet_HMR_6911_REV | mitochondria | - | ETFB or ETFA or SDHC or ETFDH | -
HMR_6911_REVNo1: (reversible) (No1) | 3.4125e-06 prot_P38117 [extracellular] + pmet_HMR_6911_REV [mitochondria] -> FADH2 [mitochondria] + ubiquinone [mitochondria] | several | - | ETFB | -
HMR_6911_REVNo2: (reversible) (No2) | 3.4125e-06 prot_P13804 [extracellular] + pmet_HMR_6911_REV [mitochondria] -> FADH2 [mitochondria] + ubiquinone [mitochondria] | several | - | ETFA | -
HMR_6911_REVNo3: (reversible) (No3) | 3.4125e-06 prot_Q99643 [extracellular] + pmet_HMR_6911_REV [mitochondria] -> FADH2 [mitochondria] + ubiquinone [mitochondria] | several | - | SDHC | -
HMR_6911_REVNo4: (reversible) (No4) | 3.4125e-06 prot_Q16134 [extracellular] + pmet_HMR_6911_REV [mitochondria] -> FADH2 [mitochondria] + ubiquinone [mitochondria] | several | - | ETFDH | -
HMR_6918No1: (No1) | 2 ferricytochrome C [mitochondria] + 2 H+ [mitochondria] + ubiquinol [mitochondria] + 1.9841e-06 prot_O14949 [extracellular] + 1.9841e-06 prot_O14957 [extracellular] + 1.9841e-06 prot_P00156 [extracellular] + 1.9841e-06 prot_P07919 [extracellular] + 1.9841e-06 prot_P08574 [extracellular] + 1.9841e-06 prot_P14927 [extracellular] + 1.9841e-06 prot_P22695 [extracellular] + 1.9841e-06 prot_P31930 [extracellular] + 1.9841e-06 prot_P47985 [extracellular] + 1.9841e-06 prot_Q9UDW1 [extracellular] -> 2 ferrocytochrome C [mitochondria] + ubiquinone [mitochondria] + 4 H+ [inner mitochondria] | several | - | UQCRC1 and UQCR11 and UQCRC2 and UQCRB and UQCRQ and UQCRFS1 and UQCRH and CYC1 and UQCR10 and MT-CYB | -
CYOOm3iNo1: CYOOm3i (No1) | 4 ferrocytochrome C [mitochondria] + 7.92 H+ [mitochondria] + O2 [mitochondria] + 9.2593e-05 prot_P00395 [extracellular] + 9.2593e-05 prot_P00403 [extracellular] + 9.2593e-05 prot_P00414 [extracellular] + 9.2593e-05 prot_P09669 [extracellular] + 9.2593e-05 prot_P10176 [extracellular] + 9.2593e-05 prot_P10606 [extracellular] + 9.2593e-05 prot_P12074 [extracellular] + 9.2593e-05 prot_P13073 [extracellular] + 9.2593e-05 prot_P14854 [extracellular] + 9.2593e-05 prot_P15954 [extracellular] + 9.2593e-05 prot_P20674 [extracellular] + 9.2593e-05 prot_P24310 [extracellular] + 9.2593e-05 prot_P24311 [extracellular] + 9.2593e-05 prot_Q02221 [extracellular] + 9.2593e-05 prot_Q6YFQ2 [extracellular] + 9.2593e-05 prot_Q7Z4L0 [extracellular] + 9.2593e-05 prot_Q8TF08 [extracellular] + 9.2593e-05 prot_Q96KJ9 [extracellular] -> 4 ferricytochrome C [mitochondria] + 1.96 H2O [mitochondria] + 0.02 O2- [mitochondria] + 4 H+ [inner mitochondria] | several | - | COX6A1 and COX6B1 and COX7C and COX4I2 and COX4I1 and COX7B and COX5B and COX6A2 and COX6B2 and COX7A1 and COX6C and COX7B2 and COX8A and COX5A and COX8C and MT-CO2 and MT-CO1 and MT-CO3 | -